Glycine, serine and threonine metabolism in Homo sapiens
Subsystem of ecModel_batch (SysBioChalmers/EnzymeConstrained_humanModels), a genome-scale metabolic model of Homo sapiens. It holds 85 reactions and 31 genes.

- ATP + homoserine → ADP + H+ + O-phospho-L-homoserine in the cytosol. HMR_9718 (EC 2.7.1.39), no gene assigned.
- H2O + O-phospho-L-homoserine → Pi + threonine in the cytosol. HMR_9486 (EC 4.2.3.1), encoded by THNSL1.
- threonine [cytosol] + 2.0276e-06 prot_Q96GA7 [extracellular] → 2-oxobutyrate [cytosol] + H+ [cytosol] + NH3 [cytosol]. (No1), encoded by SDSL.
- ATP [cytosol] + glycerate [cytosol] + 1.3889e-06 prot_Q8IVS8 [extracellular] → 3-phospho-D-glycerate [cytosol] + ADP [cytosol] + H+ [cytosol]. (No1), encoded by GLYCTK.
- 3-phospho-D-glycerate + NAD+ → pmet_HMR_3839 in the cytosol. (arm), encoded by PHGDH or UBAC2.
- pmet_HMR_3839 [cytosol] + 8.9318e-07 prot_O43175 [extracellular] → 3-phosphonooxypyruvate [cytosol] + H+ [cytosol] + NADH [cytosol]. (No1), encoded by PHGDH.
- 3-phosphonooxypyruvate [cytosol] + glutamate [cytosol] + 0.00015873 prot_Q9Y617 [extracellular] → 3-phosphoserine [cytosol] + AKG [cytosol]. (No1), encoded by PSAT1.
- 3-phosphoserine + H2O → pmet_HMR_3843 in the cytosol. (arm), encoded by VPS29 or PSPH.
- pmet_HMR_3843 [cytosol] + 3.4549e-07 prot_Q9UBQ0 [extracellular] → Pi [cytosol] + serine [cytosol]. (No1), encoded by VPS29.
- serine [cytosol] + THF [cytosol] + 3.1037e-05 prot_P34896 [extracellular] → 5,10-methylene-THF [cytosol] + glycine [cytosol] + H2O [cytosol]. (No1), encoded by SHMT1.
- 5,10-methylene-THF [cytosol] + glycine [cytosol] + H2O [cytosol] + 5.5556e-05 prot_P34896 [extracellular] → serine [cytosol] + THF [cytosol]. (reversible) (No1), encoded by SHMT1.
- serine → pmet_HMR_3883 in the cytosol. (arm), encoded by SDSL or SRR.
- pmet_HMR_3883 [cytosol] + 2.0276e-06 prot_Q96GA7 [extracellular] → H+ [cytosol] + NH3 [cytosol] + pyruvate [cytosol]. (No1), encoded by SDSL.
- pyruvate [cytosol] + serine [cytosol] + 0.0007716 prot_P21549 [extracellular] → alanine [cytosol] + hydroxypyruvate [cytosol]. (No1), encoded by AGXT.
- acetate [cytosol] + alanine [cytosol] + 1.5694e-06 prot_Q03154 [extracellular] → H2O [cytosol] + N-acetyl-L-alanine [cytosol]. (reversible) (No1), encoded by ACY1.
- H2O [cytosol] + N-acetyl-L-alanine [cytosol] + 1.5694e-06 prot_Q03154 [extracellular] → acetate [cytosol] + alanine [cytosol]. (No1), encoded by ACY1.
- pmet_HMR_3883 [cytosol] + 0.00019701 prot_Q9GZT4 [extracellular] → H+ [cytosol] + NH3 [cytosol] + pyruvate [cytosol]. (No2), encoded by SRR.
- serine → pmet_HMR_4200 in the cytosol. (arm), encoded by SDSL or SRR.
- 2.0276e-06 prot_Q96GA7 [extracellular] + pmet_HMR_4200 [cytosol] → dehydroalanine [cytosol] + H2O [cytosol]. (No1), encoded by SDSL.
- dehydroalanine + H2O → pmet_HMR_3974 in the cytosol. (arm), encoded by SDSL or SRR.
- 2.0276e-06 prot_Q96GA7 [extracellular] + pmet_HMR_3974 [cytosol] → H+ [cytosol] + NH3 [cytosol] + pyruvate [cytosol]. (No1), encoded by SDSL.
- 0.00019701 prot_Q9GZT4 [extracellular] + pmet_HMR_3974 [cytosol] → H+ [cytosol] + NH3 [cytosol] + pyruvate [cytosol]. (No2), encoded by SRR.
- 0.00019701 prot_Q9GZT4 [extracellular] + pmet_HMR_4200 [cytosol] → dehydroalanine [cytosol] + H2O [cytosol]. (No2), encoded by SRR.
- 5 ATP [cytosol] + 5 glutamate [cytosol] + THF [cytosol] + 0.00023742 prot_Q05932 [extracellular] → 5 ADP [cytosol] + 5 Pi [cytosol] + THF-hexaglutamate [cytosol]. (No1), encoded by FPGS.
- 5 H2O [cytosol] + THF-hexaglutamate [cytosol] + 5.763e-06 prot_Q92820 [extracellular] → 5 glutamate [cytosol] + THF [cytosol]. (No1), encoded by GGH.
- pmet_HMR_3843 [cytosol] + 3.4549e-07 prot_P78330 [extracellular] → Pi [cytosol] + serine [cytosol]. (No2), encoded by PSPH.
- 3-phosphoserine [cytosol] + AKG [cytosol] + 3.4722e-05 prot_Q9Y617 [extracellular] → 3-phosphonooxypyruvate [cytosol] + glutamate [cytosol]. (reversible) (No1), encoded by PSAT1.
- 3-phosphonooxypyruvate + H+ + NADH → pmet_HMR_3839_REV in the cytosol. (reversible) (arm), encoded by PHGDH or UBAC2.
- 3.5251e-08 prot_O43175 [extracellular] + pmet_HMR_3839_REV [cytosol] → 3-phospho-D-glycerate [cytosol] + NAD+ [cytosol]. (reversible) (No1), encoded by PHGDH.
- 3.5251e-08 prot_Q8NBM4 [extracellular] + pmet_HMR_3839_REV [cytosol] → 3-phospho-D-glycerate [cytosol] + NAD+ [cytosol]. (reversible) (No2), encoded by UBAC2.
- pmet_HMR_3839 [cytosol] + 8.9318e-07 prot_Q8NBM4 [extracellular] → 3-phosphonooxypyruvate [cytosol] + H+ [cytosol] + NADH [cytosol]. (No2), encoded by UBAC2.
- ATP [mitochondria] + glycerate [mitochondria] + 1.3889e-06 prot_Q8IVS8 [extracellular] → 3-phospho-D-glycerate [mitochondria] + ADP [mitochondria] + H+ [mitochondria]. (No1), encoded by GLYCTK.
- H+ [cytosol] + methylglyoxal [cytosol] + NADH [cytosol] + 1.2626e-09 prot_Q9UBQ7 [extracellular] → D-lactaldehyde [cytosol] + NAD+ [cytosol]. (No1), encoded by GRHPR.
- choline [cytosol] + NAD+ [cytosol] + 1.7156e-06 prot_Q8NE62 [extracellular] → betaine [cytosol] + H+ [cytosol] + NADH [cytosol]. (No1), encoded by CHDH.
- betaine [cytosol] + H2O [cytosol] + NAD+ [cytosol] + 7.9365e-05 prot_P49419 [extracellular] → betaine [cytosol] + 2 H+ [cytosol] + NADH [cytosol]. (No1), encoded by ALDH7A1.
- betaine [cytosol] + homocysteine [cytosol] + 0.0074074 prot_Q9H2M3 [extracellular] → dimethylglycine [cytosol] + methionine [cytosol]. (No1), encoded by BHMT2.
- dimethylglycine + H2O + NADP+ → pmet_HMR_4700_REV in the cytosol. (reversible) (arm), encoded by PDPR or DMGDH.
- 0.00092593 prot_Q8NCN5 [extracellular] + pmet_HMR_4700_REV [cytosol] → formaldehyde [cytosol] + H+ [cytosol] + NADPH [cytosol] + sarcosine [cytosol]. (reversible) (No1), encoded by PDPR.
- formaldehyde + H+ + NADPH + sarcosine → pmet_HMR_4700 in the cytosol. (arm), encoded by PDPR or DMGDH.
- pmet_HMR_4700 [cytosol] + 0.00092593 prot_Q8NCN5 [extracellular] → dimethylglycine [cytosol] + H2O [cytosol] + NADP+ [cytosol]. (No1), encoded by PDPR.
- pmet_HMR_4700 [cytosol] + 0.00092593 prot_Q9UI17 [extracellular] → dimethylglycine [cytosol] + H2O [cytosol] + NADP+ [cytosol]. (No2), encoded by DMGDH.
- 0.00092593 prot_Q9UI17 [extracellular] + pmet_HMR_4700_REV [cytosol] → formaldehyde [cytosol] + H+ [cytosol] + NADPH [cytosol] + sarcosine [cytosol]. (reversible) (No2), encoded by DMGDH.
- betaine [cytosol] + H2O [cytosol] + NADP+ [cytosol] + 1.0064e-06 prot_P49419 [extracellular] → betaine [cytosol] + 2 H+ [cytosol] + NADPH [cytosol]. (No1), encoded by ALDH7A1.
- dimethylglycine [mitochondria] + FAD [mitochondria] + H2O [mitochondria] + 0.00092593 prot_Q9UI17 [extracellular] → FADH2 [mitochondria] + formaldehyde [mitochondria] + sarcosine [mitochondria]. (No1), encoded by DMGDH.
- choline [mitochondria] + FAD [mitochondria] + 1.7156e-06 prot_Q8NE62 [extracellular] → betaine [mitochondria] + FADH2 [mitochondria]. (No1), encoded by CHDH.
- betaine [mitochondria] + H2O [mitochondria] + NAD+ [mitochondria] + 7.9365e-05 prot_P49419 [extracellular] → betaine [mitochondria] + 2 H+ [mitochondria] + NADH [mitochondria]. (No1), encoded by ALDH7A1.
- CoA [mitochondria] + H+ [mitochondria] + isobutyrylglycine [mitochondria] + 9.4162e-06 prot_Q969I3 [extracellular] → glycine [mitochondria] + isobutyryl-CoA [mitochondria]. (No1), encoded by GLYATL1.
- 2-methylbutyryl-CoA [mitochondria] + glycine [mitochondria] + 8.6806e-05 prot_Q969I3 [extracellular] → 2-methylbutyrylglycine [mitochondria] + CoA [mitochondria] + H+ [mitochondria]. (No1), encoded by GLYATL1.
- 2-methylbutyrylglycine [mitochondria] + CoA [mitochondria] + H+ [mitochondria] + 9.4162e-06 prot_Q969I3 [extracellular] → 2-methylbutyryl-CoA [mitochondria] + glycine [mitochondria]. (reversible) (No1), encoded by GLYATL1.
- 2-methylbutyryl-CoA [mitochondria] + FAD [mitochondria] + 6.825e-06 prot_P45954 [extracellular] → FADH2 [mitochondria] + tiglyl-CoA [mitochondria]. (No1), encoded by ACADSB.
- FADH2 [mitochondria] + tiglyl-CoA [mitochondria] + 6.825e-06 prot_P45954 [extracellular] → 2-methylbutyryl-CoA [mitochondria] + FAD [mitochondria]. (reversible) (No1), encoded by ACADSB.
- glycine + H+ + succinyl-CoA → pmet_HMR_4742 in the mitochondria. (arm), encoded by ALAS1 or CPNE7.
- 0.00030193 prot_P13196 [extracellular] + pmet_HMR_4742 [mitochondria] → 5-aminolevulinate [mitochondria] + CO2 [mitochondria] + CoA [mitochondria]. (No1), encoded by ALAS1.
- 0.00030193 prot_Q9UBL6 [extracellular] + pmet_HMR_4742 [mitochondria] → 5-aminolevulinate [mitochondria] + CO2 [mitochondria] + CoA [mitochondria]. (No2), encoded by CPNE7.
- 5,10-methylene-THF [mitochondria] + glycine [mitochondria] + H2O [mitochondria] + 5.5556e-05 prot_P34897 [extracellular] → serine [mitochondria] + THF [mitochondria]. (No1), encoded by SHMT2.
- serine [mitochondria] + THF [mitochondria] + 3.1037e-05 prot_P34897 [extracellular] → 5,10-methylene-THF [mitochondria] + glycine [mitochondria] + H2O [mitochondria]. (reversible) (No1), encoded by SHMT2.
- glycine [mitochondria] + H+ [mitochondria] + lipoamide [mitochondria] + 4.2801e-07 prot_P09622 [extracellular] + 4.2801e-07 prot_P23378 [extracellular] + 4.2801e-07 prot_P23434 [extracellular] + 4.2801e-07 prot_P48728 [extracellular] → CO2 [mitochondria] + S-aminomethyldihydrolipoamide [mitochondria]. (No1), encoded by DLD and GCSH and AMT and GLDC.
- S-aminomethyldihydrolipoamide [mitochondria] + THF [mitochondria] + 3.0899e-07 prot_P09622 [extracellular] + 3.0899e-07 prot_P23378 [extracellular] + 3.0899e-07 prot_P23434 [extracellular] + 3.0899e-07 prot_P48728 [extracellular] → 5,10-methylene-THF [mitochondria] + dihydrolipoamide [mitochondria] + H+ [mitochondria] + NH3 [mitochondria]. (No1), encoded by DLD and GCSH and AMT and GLDC.
- dihydrolipoamide [mitochondria] + NAD+ [mitochondria] + 3.0899e-07 prot_P09622 [extracellular] + 3.0899e-07 prot_P23378 [extracellular] + 3.0899e-07 prot_P23434 [extracellular] + 3.0899e-07 prot_P48728 [extracellular] → H+ [mitochondria] + lipoamide [mitochondria] + NADH [mitochondria]. (reversible) (No1), encoded by DLD and GCSH and AMT and GLDC.
- H+ [mitochondria] + lipoamide [mitochondria] + NADH [mitochondria] + 4.2801e-07 prot_P09622 [extracellular] + 4.2801e-07 prot_P23378 [extracellular] + 4.2801e-07 prot_P23434 [extracellular] + 4.2801e-07 prot_P48728 [extracellular] → dihydrolipoamide [mitochondria] + NAD+ [mitochondria]. (No1), encoded by DLD and GCSH and AMT and GLDC.
- glycine [mitochondria] + H+ [mitochondria] + lipoylprotein [mitochondria] + 3.0899e-07 prot_P09622 [extracellular] + 3.0899e-07 prot_P23378 [extracellular] + 3.0899e-07 prot_P23434 [extracellular] + 3.0899e-07 prot_P48728 [extracellular] → CO2 [mitochondria] + S-aminomethyldihydrolipoylprotein [mitochondria]. (No1), encoded by DLD and GCSH and AMT and GLDC.
- S-aminomethyldihydrolipoylprotein [mitochondria] + THF [mitochondria] + 3.0899e-07 prot_P09622 [extracellular] + 3.0899e-07 prot_P23378 [extracellular] + 3.0899e-07 prot_P23434 [extracellular] + 3.0899e-07 prot_P48728 [extracellular] → 5,10-methylene-THF [mitochondria] + dihydrolipoylprotein [mitochondria] + H+ [mitochondria] + NH3 [mitochondria]. (No1), encoded by DLD and GCSH and AMT and GLDC.
- dihydrolipoylprotein [mitochondria] + NAD+ [mitochondria] + 4.8393e-07 prot_P09622 [extracellular] + 4.8393e-07 prot_P23378 [extracellular] + 4.8393e-07 prot_P23434 [extracellular] + 4.8393e-07 prot_P48728 [extracellular] → H+ [mitochondria] + lipoylprotein [mitochondria] + NADH [mitochondria]. (reversible) (No1), encoded by DLD and GCSH and AMT and GLDC.
- H+ [mitochondria] + lipoylprotein [mitochondria] + NADH [mitochondria] + 8.1699e-07 prot_P09622 [extracellular] + 8.1699e-07 prot_P23378 [extracellular] + 8.1699e-07 prot_P23434 [extracellular] + 8.1699e-07 prot_P48728 [extracellular] → dihydrolipoylprotein [mitochondria] + NAD+ [mitochondria]. (No1), encoded by DLD and GCSH and AMT and GLDC.
- glycine [mitochondria] + isobutyryl-CoA [mitochondria] + 8.6806e-05 prot_Q969I3 [extracellular] → CoA [mitochondria] + H+ [mitochondria] + isobutyrylglycine [mitochondria]. (reversible) (No1), encoded by GLYATL1.
- glycine [mitochondria] + isovaleryl-CoA [mitochondria] + 8.6806e-05 prot_Q969I3 [extracellular] → CoA [mitochondria] + H+ [mitochondria] + isovalerylglycine [mitochondria]. (reversible) (No1), encoded by GLYATL1.
- CoA [mitochondria] + H+ [mitochondria] + isovalerylglycine [mitochondria] + 9.4162e-06 prot_Q969I3 [extracellular] → glycine [mitochondria] + isovaleryl-CoA [mitochondria]. (No1), encoded by GLYATL1.
- 3-methylcrotonyl-CoA [mitochondria] + glycine [mitochondria] + 8.6806e-05 prot_Q969I3 [extracellular] → 3-methylcrotonoylglycine [mitochondria] + CoA [mitochondria] + H+ [mitochondria]. (reversible) (No1), encoded by GLYATL1.
- 3-methylcrotonoylglycine [mitochondria] + CoA [mitochondria] + H+ [mitochondria] + 9.4162e-06 prot_Q969I3 [extracellular] → 3-methylcrotonyl-CoA [mitochondria] + glycine [mitochondria]. (No1), encoded by GLYATL1.
- 3-methylcrotonyl-CoA [mitochondria] + FADH2 [mitochondria] + 6.825e-06 prot_P45954 [extracellular] → FAD [mitochondria] + isovaleryl-CoA [mitochondria]. (No1), encoded by ACADSB.
- FAD [mitochondria] + isovaleryl-CoA [mitochondria] + 2.7778e-05 prot_P45954 [extracellular] → 3-methylcrotonyl-CoA [mitochondria] + FADH2 [mitochondria]. (reversible) (No1), encoded by ACADSB.
- acetyl-CoA [mitochondria] + glycine [mitochondria] + 1.5874e-05 prot_O75600 [extracellular] → CoA [mitochondria] + L-2-amino-3-oxobutanoic acid [mitochondria]. (reversible) (No1), encoded by GCAT.
- CoA [mitochondria] + L-2-amino-3-oxobutanoic acid [mitochondria] + 1.5874e-05 prot_O75600 [extracellular] → acetyl-CoA [mitochondria] + glycine [mitochondria]. (No1), encoded by GCAT.
- glycine + succinyl-CoA → pmet_HMR_3939_REV in the mitochondria. (reversible) (arm), encoded by ALAS1 or CPNE7.
- 0.00030193 prot_P13196 [extracellular] + pmet_HMR_3939_REV [mitochondria] → 2-amino-3-oxoadipate [mitochondria] + CoA [mitochondria]. (reversible) (No1), encoded by ALAS1.
- 2-amino-3-oxoadipate + CoA → pmet_HMR_3939 in the mitochondria. (arm), encoded by ALAS1 or CPNE7.
- pmet_HMR_3939 [mitochondria] + 0.00030193 prot_P13196 [extracellular] → glycine [mitochondria] + succinyl-CoA [mitochondria]. (No1), encoded by ALAS1.
- pmet_HMR_3939 [mitochondria] + 0.00030193 prot_Q9UBL6 [extracellular] → glycine [mitochondria] + succinyl-CoA [mitochondria]. (No2), encoded by CPNE7.
- 0.00030193 prot_Q9UBL6 [extracellular] + pmet_HMR_3939_REV [mitochondria] → 2-amino-3-oxoadipate [mitochondria] + CoA [mitochondria]. (reversible) (No2), encoded by CPNE7.
- FAD [mitochondria] + isobutyryl-CoA [mitochondria] + 6.825e-06 prot_P45954 [extracellular] → FADH2 [mitochondria] + methacrylyl-CoA [mitochondria]. (reversible) (No1), encoded by ACADSB.
- FADH2 [mitochondria] + methacrylyl-CoA [mitochondria] + 6.825e-06 prot_P45954 [extracellular] → FAD [mitochondria] + isobutyryl-CoA [mitochondria]. (No1), encoded by ACADSB.
- ATP [cytosol] + creatine [cytosol] + 6.6613e-07 prot_P12277 [extracellular] → ADP [cytosol] + creatine-phosphate [cytosol] + H+ [cytosol]. (No1), encoded by CKB.
- ADP [cytosol] + creatine-phosphate [cytosol] + H+ [cytosol] + 5.7475e-07 prot_P12277 [extracellular] → ATP [cytosol] + creatine [cytosol]. (reversible) (No1), encoded by CKB.
- glyoxalate [cytosol] + H+ [cytosol] + NADPH [cytosol] + 3.3029e-06 prot_Q9UBQ7 [extracellular] → glycolate [cytosol] + NADP+ [cytosol]. (No1), encoded by GRHPR.
- glycolate [cytosol] + NADP+ [cytosol] + 4.1459e-06 prot_Q9UBQ7 [extracellular] → glyoxalate [cytosol] + H+ [cytosol] + NADPH [cytosol]. (reversible) (No1), encoded by GRHPR.

Genes: THNSL1, GLYCTK, GLYATL1, ACADSB, PHGDH, UBAC2, PSAT1, VPS29, PSPH, SHMT1, GCAT, GRHPR, SDSL, SRR, ALAS1, CPNE7, AGXT, ACY1, CKB, CHDH, ALDH7A1, BHMT2, PDPR, DMGDH, SHMT2, FPGS, GGH, DLD, GCSH, AMT, GLDC